A KEGG organism pathway
Organism: Methanococcus maripaludis DSM 2067 (Prokaryotes > Archaea > Methanobacteriota > Methanococcus)
Projected from a reference pathway through KEGG orthologs, so not all of it need apply to this organism.

Genes
MMJJ_15570: DNA primase [K02316; EC 2.7.7.101]
MMJJ_14980: DNA repair protein SbcC/Rad50 [K03546]
sbcD (MMJJ_14990): DNA repair protein SbcD/Mre11 [K03547]
MMJJ_04380: single-stranded-DNA-specific exonuclease [K07462; EC 3.1.-.-]
yorK (MMJJ_11500): single-stranded-DNA-specific exonuclease [K07462; EC 3.1.-.-]
MMJJ_18200: replication factor A1 [K07466]
MMJJ_00210: Putative DNA ligase-like protein [K10747; EC 6.5.1.1, 6.5.1.6, 6.5.1.7]

This pathway is Homologous recombination - Methanococcus maripaludis DSM 2067.
KEGG pathway mmad03440
Class: Genetic Information Processing > Replication and repair
